Organism: Mus musculus
Category: Metabolic
Propagated by homology from PW033868

Summary
A triglyceride (TG, triacylglycerol, TAG, or triacylglyceride) is an ester derived from glycerol and three fatty acids. Triglycerides are the main constituents of body fat in humans and other animals, as well as vegetable fat. They are also present in the blood to enable the bidirectional transference of adipose fat and blood glucose from the liver, and are a major component of human skin oils. (Wikipedia) De novo biosynthesis of triglycerides is also known as the phosphatidic acid pathway, and it is mainly associated with the liver and adipose tissue. All membrane-localized enzymes are coloured dark green in the image. First, dihydroxyacetone phosphate (or glycerone phosphate) from glycolysis is used by the cytosolic enzyme glycerol-3-phosphate dehydrogenase [NAD(+)] to synthesize sn-glycerol 3-phosphate. Second, the mitochondrial outer membrane enzyme glycerol-3-phosphate acyltransferase esterifies an acyl-group to the sn-1 position of sn-glycerol 3-phosphate to form 1-acyl-sn-glycerol 3-phosphate (lysophosphatidic acid or LPA). The next three steps are localized to the endoplasmic reticulum membrane. The enzyme 1-acyl-sn-glycerol-3-phosphate acyltransferase converts LPA into phosphatidic acid (1,2-diacyl-sn-glycerol 3-phosphate) by esterifying an acyl-group to the sn-2 position of the glycerol backbone. Next, magnesium-dependent phosphatidate phosphatase catalyzes the conversion of phosphatidic acid into diacylglycerol. Last, the enzyme diacylglycerol O-acyltransferase synthesizes triacylglycerol from diacylglycerol and a fatty acyl-CoA.

Reactions among these elements
1. Dihydroxyacetone phosphate + NADH => Glycerol 3-phosphate + NAD; catalyst: Glycerol-3-phosphate dehydrogenase [NAD(+)], cytoplasmic (Gpd1)
2. Stearoyl-CoA + Glycerol 3-phosphate => Coenzyme A + LysoPA(18:0/0:0); catalyst: Glycerol-3-phosphate acyltransferase (Gpam), glycerol-3-phosphate acyltransferase
3. LysoPA(18:0/0:0) + Eicosadienoyl-CoA => Coenzyme A + PA(18:0/20:2(11Z,14Z)); catalyst: 1-Acyl-sn-glycerol-3-phosphate acyltransferase (Agpat2)
4. PA(18:0/20:2(11Z,14Z)) + Water => DG(18:0/20:2(11Z,14Z)/0:0) + Phosphate; catalyst: Phosphatidate phosphatase (Lpin1)
5. DG(18:0/20:2(11Z,14Z)/0:0) + Linoleoyl-CoA => TG(18:0/20:2(11Z,14Z)/18:2(9Z,12Z)) + Coenzyme A; catalyst: Diacylglycerol O-acyltransferase

Proteins
Glycerol-3-phosphate dehydrogenase [NAD(+)], cytoplasmic (Gpd1, P13707); Glycerol-3-phosphate dehydrogenase [NAD(+)], cytoplasmic (Gpd1, Q5DTS5); Glycerol-3-phosphate acyltransferase; 1-acyl-sn-glycerol-3-phosphate acyltransferase

Genes in the diagram
Gpam, Agpat1, Lpin1, Dgat1

Metabolites
Coenzyme A; DG(18:0/20:2(11Z,14Z)/0:0); Dihydroxyacetone phosphate; Eicosadienoyl-CoA; Glycerol 3-phosphate; Hydrogen Ion; Linoleoyl-CoA; LysoPA(18:0/0:0); NAD; NADH; PA(18:0/20:2(11Z,14Z)); Phosphate; Stearoyl-CoA; TG(18:0/20:2(11Z,14Z)/18:2(9Z,12Z)); Water

Pathway: De Novo Triacylglycerol Biosynthesis TG(18:0/20:2(11Z,14Z)/18:2(9Z,12Z)) (PW141872)